Glycine, serine, alanine, and threonine metabolism in Escherichia coli P0298942 3
Subsystem of AGORA2 Escherichia coli P0298942 3, a genome-scale metabolic model of Escherichia coli P0298942 3, version 2.01. It holds 22 reactions and 27 genes.

1. Aminoacetone:Oxygen Oxidoreductase (Deaminating) (Flavin-Containing) (AACTOOR), EC 1.4.3.21, 1.4.3.4, 1.4.3.6
   ammonioacetone + Water + O2 => Hydrogen peroxide + methylglyoxal + Ammonium  (cytosol)
   Genes: ECP02989423_RS07820

2. aspartate kinase, irreversible (ASPKi)
   L-aspartate + ATP => 4-Phospho-L-aspartate + ADP  (cytosol)
   Genes: 1125639.3.4466.peg or 1125639.3.4541.peg or 1125639.3.5007.peg

3. aspartate-semialdehyde dehydrogenase (ASAD), EC 1.2.1.11
   L-Aspartate 4-semialdehyde + Nicotinamide adenine dinucleotide phosphate + hydrogenphosphate <=> 4-Phospho-L-aspartate + proton + Nicotinamide adenine dinucleotide phosphate - reduced  (cytosol)
   Genes: 1125639.3.3860_2.peg

4. choline dehydrogenase (CHOLD), EC 1.1.1.-, 1.1.1.1
   Choline + Nicotinamide adenine dinucleotide => betaine aldehyde + proton + Nicotinamide adenine dinucleotide - reduced  (cytosol)
   Genes: ECP02989423_RS01580

5. betaine-aldehyde dehydrogenase (BETALDHx), EC 1.2.1.8
   betaine aldehyde + Water + Nicotinamide adenine dinucleotide => glycine betaine + 2 proton + Nicotinamide adenine dinucleotide - reduced  (cytosol)
   Genes: ECP02989423_RS01585

6. betaine-aldehyde dehydrogenase (BETALDHy), EC 1.2.1.8
   betaine aldehyde + Water + Nicotinamide adenine dinucleotide phosphate => glycine betaine + 2 proton + Nicotinamide adenine dinucleotide phosphate - reduced  (cytosol)
   Genes: ECP02989423_RS01585

7. homoserine dehydrogenase (NADH) (HSDx), EC 1.1.1.3
   L-homoserine + Nicotinamide adenine dinucleotide <=> L-Aspartate 4-semialdehyde + proton + Nicotinamide adenine dinucleotide - reduced  (cytosol)
   Genes: 1125639.3.4466_1.peg or 1125639.3.5007_1.peg

8. homoserine dehydrogenase (NADPH) (HSDy), EC 1.1.1.3
   L-homoserine + Nicotinamide adenine dinucleotide phosphate <=> L-Aspartate 4-semialdehyde + proton + Nicotinamide adenine dinucleotide phosphate - reduced  (cytosol)
   Genes: 1125639.3.4466.peg or 1125639.3.5007.peg

9. homoserine kinase (HSK), EC 2.7.1.39
   ATP + L-homoserine => ADP + proton + O-phosphonato-L-homoserine(2-)  (cytosol)
   Genes: 1125639.3.5008_6.peg

10. Threonine Synthase (THRS), EC 4.2.3.1
   Water + O-phosphonato-L-homoserine(2-) => hydrogenphosphate + L-threonine  (cytosol)
   Genes: 1125639.3.5009.peg

11. Threonine aldolase (THRAi)
   L-threonine => Acetaldehyde + Glycine  (cytosol)
   Genes: 1125639.3.976.peg

12. glycine-cleavage complex (GCCa), EC 1.4.4.2
   Glycine + proton + Lipoylprotein => S-Aminomethyldihydrolipoylprotein + Carbon dioxide  (cytosol)
   Genes: ECP02989423_RS15725

13. glycine cleavage complex (GCCb), EC 2.1.2.10
   S-Aminomethyldihydrolipoylprotein + 5,6,7,8-Tetrahydrofolate => Dihydrolipolprotein + 5,10-Methylenetetrahydrofolate + Ammonium  (cytosol)
   Genes: ECP02989423_RS15735 and ECP02989423_RS15730

14. glycine-cleavage complex (GCCc), EC 1.8.1.4
   Dihydrolipolprotein + Nicotinamide adenine dinucleotide => proton + Lipoylprotein + Nicotinamide adenine dinucleotide - reduced  (cytosol)
   Genes: ECP02989423_RS00530 or (ECP02989423_RS15730 and ECP02989423_RS15725) or (unknown gene and ECP02989423_RS15730 and unknown gene)

15. Glycine Hydroxymethyltransferase, Reversible (GHMT2r), EC 2.1.2.1
   L-serine + 5,6,7,8-Tetrahydrofolate <=> Glycine + Water + 5,10-Methylenetetrahydrofolate  (cytosol)
   Genes: 1125639.3.2795.peg

16. glycine C-acetyltransferase (GLYAT), EC 2.3.1.29
   Acetyl-CoA + Glycine <=> L-2-amino-3-oxobutanoic acid + Coenzyme A  (cytosol)
   Genes: 1125639.3.3446_5.peg or 1125639.3.4079_4.peg

17. L-threonine dehydrogenase (THRD), EC 1.1.1.103
   Nicotinamide adenine dinucleotide + L-threonine => L-2-amino-3-oxobutanoic acid + proton + Nicotinamide adenine dinucleotide - reduced  (cytosol)
   Genes: 1125639.3.4078.peg

18. L-Threonine Deaminase (THRD_L), EC 4.3.1.19
   L-threonine => 2-Oxobutanoate + Ammonium  (cytosol)
   Genes: 1125639.3.3594_2.peg or 1125639.3.4239_3.peg

19. 3-Phospho-D-glycerateNAD+ 2-oxidoreductase (PGCDr), EC 1.1.1.95
   3-Phospho-D-glycerate + Nicotinamide adenine dinucleotide <=> 3-phosphonatooxypyruvate(3-) + proton + Nicotinamide adenine dinucleotide - reduced  (cytosol)
   Genes: 1125639.3.1143.peg

20. Phosphoserine Transaminase (PSERT), EC 2.6.1.52
   3-phosphonatooxypyruvate(3-) + L-glutamate => 2-Oxoglutarate + O-Phospho-L-serine  (cytosol)
   Genes: 1125639.3.1016_2.peg

21. Phosphoserine Phosphatase (L-Serine) (PSP_L), EC 3.1.3.3
   Water + O-Phospho-L-serine => hydrogenphosphate + L-serine  (cytosol)
   Genes: 1125639.3.2804_6.peg or 1125639.3.4990_4.peg

22. d_Serine deaminase (SERD_D), EC 4.3.1.18
   D-serine => Ammonium + Pyruvate  (cytosol)
   Genes: ECP02989423_RS13065